One subsystem of Generated by homology with MetaCyc database (JunGeng/Microbiota-D3), a genome-scale metabolic model of Segatella copri DSM 18205: 4 reactions and 2 genes.

reaction | equation | compartment | EC | gene rule | PMID
GTP pyrophosphokinase | ATP + GTP => AMP + pppGpp | system | 2.7.6.5 | LK433_RS10960 | -
guanosine 3'-diphosphate 5'-triphosphate 3'-diphosphatase | pppGpp + H2O => GTP + diphosphate + H+ | system | 3.1.7.2 | LK433_RS05980 | 365225
GDP diphosphokinase;GDP pyrophosphokinase | ATP + GDP => AMP + ppGpp | system | 2.7.6.5 | LK433_RS10960 or LK433_RS05980 | -
guanosine-3',5'-bis(diphosphate) 3'-diphosphatase | ppGpp + H2O => GDP + diphosphate + H+ | system | 3.1.7.2 | LK433_RS05980 | -

Genes: LK433_RS10960, LK433_RS05980

Subsystem: ppGpp biosynthesis